Reactions with no subsystem in an organism or community that the file does not name (part 49 of 85)
Subsystem of model_EMatrix_LB_no_low (opencobra/cobratoolbox), a genome-scale metabolic model of an organism or community that the file does not name. It holds 12155 reactions.

4146. tl_elo_b4173_25_rib1
   10625 EF-G.GTP + 750 EF-Tu.GTP.ala1-tRNA + 200 EF-Tu.GTP.ala2-tRNA + 775 EF-Tu.GTP.arg1-tRNA + 75 EF-Tu.GTP.argU-tRNA + 150 EF-Tu.GTP.argX-tRNA + 225 EF-Tu.GTP.asn1-tRNA + 650 EF-Tu.GTP.asp1-tRNA + 75 EF-Tu.GTP.cysT-tRNA + 475 EF-Tu.GTP.gln1-tRNA + 225 EF-Tu.GTP.gln2-tRNA + 975 EF-Tu.GTP.glu1-tRNA + 425 EF-Tu.GTP.gly1-tRNA + 50 EF-Tu.GTP.glyT-tRNA + 125 EF-Tu.GTP.glyU-tRNA + 275 EF-Tu.GTP.hisR-tRNA + 500 EF-Tu.GTP.ile1-tRNA + 100 EF-Tu.GTP.ile2-tRNA + 525 EF-Tu.GTP.leu1-tRNA + 275 EF-Tu.GTP.leu2-tRNA + 350 EF-Tu.GTP.leuU-tRNA + 75 EF-Tu.GTP.leuZ-tRNA + 375 EF-Tu.GTP.lys1-tRNA + 125 EF-Tu.GTP.met1-tRNA + 325 EF-Tu.GTP.phe1-tRNA + 250 EF-Tu.GTP.pro1-tRNA + 25 EF-Tu.GTP.pro2-tRNA + 100 EF-Tu.GTP.proM-tRNA + 75 EF-Tu.GTP.ser1-tRNA + 75 EF-Tu.GTP.ser2-tRNA + 100 EF-Tu.GTP.ser3-tRNA + 125 EF-Tu.GTP.serV-tRNA + 350 EF-Tu.GTP.thr1-tRNA + 25 EF-Tu.GTP.thr2-tRNA + 200 EF-Tu.GTP.thr3-tRNA + 50 EF-Tu.GTP.thrU-tRNA + 100 EF-Tu.GTP.trpT-tRNA + 175 EF-Tu.GTP.tyr1-tRNA + 400 EF-Tu.GTP.val1-tRNA + 200 EF-Tu.GTP.val2-tRNA + 275 EF-Tu.GTP.val3-tRNA + 53125 mg2 + rib_ini_b4173_25 -> rib_70_elo1_b4173_25_cplx

4147. tl_elo_b4173_25_rib2
   10600 H2O + rib_70_elo1_b4173_25_cplx -> 10600 EF-G.GDP + 10600 EF-Tu.GDP + 750 ala1_tRNA + 200 ala2_tRNA + 775 arg1_tRNA + 75 argU_tRNA + 150 argX_tRNA + 225 asn1_tRNA + 650 asp1_tRNA + 75 cysT_tRNA + 25 fmet_tRNA + 475 gln1_tRNA + 225 gln2_tRNA + 975 glu1_tRNA + 425 gly1_tRNA + 50 glyT_tRNA + 125 glyU_tRNA + 21200 H+ + 275 hisR_tRNA + 475 ile1_tRNA + 100 ile2_tRNA + 525 leu1_tRNA + 275 leu2_tRNA + 350 leuU_tRNA + 75 leuZ_tRNA + 375 lys1_tRNA + 125 met1_tRNA + 53125 mg2 + 325 phe1_tRNA + 21200 Phosphate + 250 pro1_tRNA + 25 pro2_tRNA + 100 proM_tRNA + rib_70_elo2_b4173_25_cplx + 75 ser1_tRNA + 75 ser2_tRNA + 100 ser3_tRNA + 125 serV_tRNA + 350 thr1_tRNA + 25 thr2_tRNA + 200 thr3_tRNA + 50 thrU_tRNA + 100 trpT_tRNA + 175 tyr1_tRNA + 400 val1_tRNA + 200 val2_tRNA + 275 val3_tRNA

4148. tl_elo_b4174_12_rib1
   5016 EF-G.GTP + 336 EF-Tu.GTP.ala1-tRNA + 144 EF-Tu.GTP.ala2-tRNA + 384 EF-Tu.GTP.arg1-tRNA + 288 EF-Tu.GTP.asn1-tRNA + 276 EF-Tu.GTP.asp1-tRNA + 192 EF-Tu.GTP.gln1-tRNA + 72 EF-Tu.GTP.gln2-tRNA + 372 EF-Tu.GTP.glu1-tRNA + 408 EF-Tu.GTP.gly1-tRNA + 84 EF-Tu.GTP.glyT-tRNA + 24 EF-Tu.GTP.glyU-tRNA + 12 EF-Tu.GTP.hisR-tRNA + 228 EF-Tu.GTP.ile1-tRNA + 276 EF-Tu.GTP.leu1-tRNA + 12 EF-Tu.GTP.leu2-tRNA + 48 EF-Tu.GTP.leuU-tRNA + 24 EF-Tu.GTP.leuZ-tRNA + 252 EF-Tu.GTP.lys1-tRNA + 96 EF-Tu.GTP.met1-tRNA + 96 EF-Tu.GTP.phe1-tRNA + 192 EF-Tu.GTP.pro1-tRNA + 36 EF-Tu.GTP.pro2-tRNA + 12 EF-Tu.GTP.proL-tRNA + 24 EF-Tu.GTP.proM-tRNA + 36 EF-Tu.GTP.ser1-tRNA + 48 EF-Tu.GTP.ser2-tRNA + 36 EF-Tu.GTP.ser3-tRNA + 12 EF-Tu.GTP.serT-tRNA + 192 EF-Tu.GTP.serV-tRNA + 156 EF-Tu.GTP.thr1-tRNA + 24 EF-Tu.GTP.thr2-tRNA + 84 EF-Tu.GTP.thr3-tRNA + 24 EF-Tu.GTP.thrU-tRNA + 48 EF-Tu.GTP.trpT-tRNA + 144 EF-Tu.GTP.tyr1-tRNA + 180 EF-Tu.GTP.val1-tRNA + 60 EF-Tu.GTP.val2-tRNA + 84 EF-Tu.GTP.val3-tRNA + 25080 mg2 + rib_ini_b4174_12 -> rib_70_elo1_b4174_12_cplx

4149. tl_elo_b4174_12_rib2
   5004 H2O + rib_70_elo1_b4174_12_cplx -> 5004 EF-G.GDP + 5004 EF-Tu.GDP + 336 ala1_tRNA + 144 ala2_tRNA + 384 arg1_tRNA + 288 asn1_tRNA + 276 asp1_tRNA + 12 fmet_tRNA + 192 gln1_tRNA + 72 gln2_tRNA + 360 glu1_tRNA + 408 gly1_tRNA + 84 glyT_tRNA + 24 glyU_tRNA + 10008 H+ + 12 hisR_tRNA + 228 ile1_tRNA + 276 leu1_tRNA + 12 leu2_tRNA + 48 leuU_tRNA + 24 leuZ_tRNA + 252 lys1_tRNA + 96 met1_tRNA + 25080 mg2 + 96 phe1_tRNA + 10008 Phosphate + 192 pro1_tRNA + 36 pro2_tRNA + 12 proL_tRNA + 24 proM_tRNA + rib_70_elo2_b4174_12_cplx + 36 ser1_tRNA + 48 ser2_tRNA + 36 ser3_tRNA + 12 serT_tRNA + 192 serV_tRNA + 156 thr1_tRNA + 24 thr2_tRNA + 84 thr3_tRNA + 24 thrU_tRNA + 48 trpT_tRNA + 144 tyr1_tRNA + 180 val1_tRNA + 60 val2_tRNA + 84 val3_tRNA

4150. tl_elo_b4174_1_rib1
   418 EF-G.GTP + 28 EF-Tu.GTP.ala1-tRNA + 12 EF-Tu.GTP.ala2-tRNA + 32 EF-Tu.GTP.arg1-tRNA + 24 EF-Tu.GTP.asn1-tRNA + 23 EF-Tu.GTP.asp1-tRNA + 16 EF-Tu.GTP.gln1-tRNA + 6 EF-Tu.GTP.gln2-tRNA + 31 EF-Tu.GTP.glu1-tRNA + 34 EF-Tu.GTP.gly1-tRNA + 7 EF-Tu.GTP.glyT-tRNA + 2 EF-Tu.GTP.glyU-tRNA + EF-Tu.GTP.hisR-tRNA + 19 EF-Tu.GTP.ile1-tRNA + 23 EF-Tu.GTP.leu1-tRNA + EF-Tu.GTP.leu2-tRNA + 4 EF-Tu.GTP.leuU-tRNA + 2 EF-Tu.GTP.leuZ-tRNA + 21 EF-Tu.GTP.lys1-tRNA + 8 EF-Tu.GTP.met1-tRNA + 8 EF-Tu.GTP.phe1-tRNA + 16 EF-Tu.GTP.pro1-tRNA + 3 EF-Tu.GTP.pro2-tRNA + EF-Tu.GTP.proL-tRNA + 2 EF-Tu.GTP.proM-tRNA + 3 EF-Tu.GTP.ser1-tRNA + 4 EF-Tu.GTP.ser2-tRNA + 3 EF-Tu.GTP.ser3-tRNA + EF-Tu.GTP.serT-tRNA + 16 EF-Tu.GTP.serV-tRNA + 13 EF-Tu.GTP.thr1-tRNA + 2 EF-Tu.GTP.thr2-tRNA + 7 EF-Tu.GTP.thr3-tRNA + 2 EF-Tu.GTP.thrU-tRNA + 4 EF-Tu.GTP.trpT-tRNA + 12 EF-Tu.GTP.tyr1-tRNA + 15 EF-Tu.GTP.val1-tRNA + 5 EF-Tu.GTP.val2-tRNA + 7 EF-Tu.GTP.val3-tRNA + 2090 mg2 + rib_ini_b4174_1 -> rib_70_elo1_b4174_1_cplx

4151. tl_elo_b4174_1_rib2
   417 H2O + rib_70_elo1_b4174_1_cplx -> 417 EF-G.GDP + 417 EF-Tu.GDP + 28 ala1_tRNA + 12 ala2_tRNA + 32 arg1_tRNA + 24 asn1_tRNA + 23 asp1_tRNA + fmet_tRNA + 16 gln1_tRNA + 6 gln2_tRNA + 30 glu1_tRNA + 34 gly1_tRNA + 7 glyT_tRNA + 2 glyU_tRNA + 834 H+ + hisR_tRNA + 19 ile1_tRNA + 23 leu1_tRNA + leu2_tRNA + 4 leuU_tRNA + 2 leuZ_tRNA + 21 lys1_tRNA + 8 met1_tRNA + 2090 mg2 + 8 phe1_tRNA + 834 Phosphate + 16 pro1_tRNA + 3 pro2_tRNA + proL_tRNA + 2 proM_tRNA + rib_70_elo2_b4174_1_cplx + 3 ser1_tRNA + 4 ser2_tRNA + 3 ser3_tRNA + serT_tRNA + 16 serV_tRNA + 13 thr1_tRNA + 2 thr2_tRNA + 7 thr3_tRNA + 2 thrU_tRNA + 4 trpT_tRNA + 12 tyr1_tRNA + 15 val1_tRNA + 5 val2_tRNA + 7 val3_tRNA

4152. tl_elo_b4174_24_rib1
   10032 EF-G.GTP + 672 EF-Tu.GTP.ala1-tRNA + 288 EF-Tu.GTP.ala2-tRNA + 768 EF-Tu.GTP.arg1-tRNA + 576 EF-Tu.GTP.asn1-tRNA + 552 EF-Tu.GTP.asp1-tRNA + 384 EF-Tu.GTP.gln1-tRNA + 144 EF-Tu.GTP.gln2-tRNA + 744 EF-Tu.GTP.glu1-tRNA + 816 EF-Tu.GTP.gly1-tRNA + 168 EF-Tu.GTP.glyT-tRNA + 48 EF-Tu.GTP.glyU-tRNA + 24 EF-Tu.GTP.hisR-tRNA + 456 EF-Tu.GTP.ile1-tRNA + 552 EF-Tu.GTP.leu1-tRNA + 24 EF-Tu.GTP.leu2-tRNA + 96 EF-Tu.GTP.leuU-tRNA + 48 EF-Tu.GTP.leuZ-tRNA + 504 EF-Tu.GTP.lys1-tRNA + 192 EF-Tu.GTP.met1-tRNA + 192 EF-Tu.GTP.phe1-tRNA + 384 EF-Tu.GTP.pro1-tRNA + 72 EF-Tu.GTP.pro2-tRNA + 24 EF-Tu.GTP.proL-tRNA + 48 EF-Tu.GTP.proM-tRNA + 72 EF-Tu.GTP.ser1-tRNA + 96 EF-Tu.GTP.ser2-tRNA + 72 EF-Tu.GTP.ser3-tRNA + 24 EF-Tu.GTP.serT-tRNA + 384 EF-Tu.GTP.serV-tRNA + 312 EF-Tu.GTP.thr1-tRNA + 48 EF-Tu.GTP.thr2-tRNA + 168 EF-Tu.GTP.thr3-tRNA + 48 EF-Tu.GTP.thrU-tRNA + 96 EF-Tu.GTP.trpT-tRNA + 288 EF-Tu.GTP.tyr1-tRNA + 360 EF-Tu.GTP.val1-tRNA + 120 EF-Tu.GTP.val2-tRNA + 168 EF-Tu.GTP.val3-tRNA + 50160 mg2 + rib_ini_b4174_24 -> rib_70_elo1_b4174_24_cplx

4153. tl_elo_b4174_24_rib2
   10008 H2O + rib_70_elo1_b4174_24_cplx -> 10008 EF-G.GDP + 10008 EF-Tu.GDP + 672 ala1_tRNA + 288 ala2_tRNA + 768 arg1_tRNA + 576 asn1_tRNA + 552 asp1_tRNA + 24 fmet_tRNA + 384 gln1_tRNA + 144 gln2_tRNA + 720 glu1_tRNA + 816 gly1_tRNA + 168 glyT_tRNA + 48 glyU_tRNA + 20016 H+ + 24 hisR_tRNA + 456 ile1_tRNA + 552 leu1_tRNA + 24 leu2_tRNA + 96 leuU_tRNA + 48 leuZ_tRNA + 504 lys1_tRNA + 192 met1_tRNA + 50160 mg2 + 192 phe1_tRNA + 20016 Phosphate + 384 pro1_tRNA + 72 pro2_tRNA + 24 proL_tRNA + 48 proM_tRNA + rib_70_elo2_b4174_24_cplx + 72 ser1_tRNA + 96 ser2_tRNA + 72 ser3_tRNA + 24 serT_tRNA + 384 serV_tRNA + 312 thr1_tRNA + 48 thr2_tRNA + 168 thr3_tRNA + 48 thrU_tRNA + 96 trpT_tRNA + 288 tyr1_tRNA + 360 val1_tRNA + 120 val2_tRNA + 168 val3_tRNA

4154. tl_elo_b4175_19_rib1
   6327 EF-G.GTP + 494 EF-Tu.GTP.ala1-tRNA + 133 EF-Tu.GTP.ala2-tRNA + 589 EF-Tu.GTP.arg1-tRNA + 19 EF-Tu.GTP.argU-tRNA + 190 EF-Tu.GTP.asn1-tRNA + 494 EF-Tu.GTP.asp1-tRNA + 114 EF-Tu.GTP.gln1-tRNA + 38 EF-Tu.GTP.gln2-tRNA + 513 EF-Tu.GTP.glu1-tRNA + 342 EF-Tu.GTP.gly1-tRNA + 38 EF-Tu.GTP.hisR-tRNA + 418 EF-Tu.GTP.ile1-tRNA + 19 EF-Tu.GTP.ile2-tRNA + 342 EF-Tu.GTP.leu1-tRNA + 19 EF-Tu.GTP.leu2-tRNA + 57 EF-Tu.GTP.leuU-tRNA + 380 EF-Tu.GTP.lys1-tRNA + 171 EF-Tu.GTP.met1-tRNA + 266 EF-Tu.GTP.phe1-tRNA + 171 EF-Tu.GTP.pro1-tRNA + 19 EF-Tu.GTP.pro2-tRNA + 57 EF-Tu.GTP.ser1-tRNA + 133 EF-Tu.GTP.ser2-tRNA + 19 EF-Tu.GTP.ser3-tRNA + 38 EF-Tu.GTP.serT-tRNA + 152 EF-Tu.GTP.serV-tRNA + 133 EF-Tu.GTP.thr1-tRNA + 57 EF-Tu.GTP.thr2-tRNA + 152 EF-Tu.GTP.thr3-tRNA + 19 EF-Tu.GTP.thrU-tRNA + 19 EF-Tu.GTP.trpT-tRNA + 190 EF-Tu.GTP.tyr1-tRNA + 285 EF-Tu.GTP.val1-tRNA + 152 EF-Tu.GTP.val2-tRNA + 95 EF-Tu.GTP.val3-tRNA + 31635 mg2 + rib_ini_b4175_19 -> rib_70_elo1_b4175_19_cplx

4155. tl_elo_b4175_19_rib2
   6308 H2O + rib_70_elo1_b4175_19_cplx -> 6308 EF-G.GDP + 6308 EF-Tu.GDP + 494 ala1_tRNA + 133 ala2_tRNA + 570 arg1_tRNA + 19 argU_tRNA + 190 asn1_tRNA + 494 asp1_tRNA + 19 fmet_tRNA + 114 gln1_tRNA + 38 gln2_tRNA + 513 glu1_tRNA + 342 gly1_tRNA + 12616 H+ + 38 hisR_tRNA + 418 ile1_tRNA + 19 ile2_tRNA + 342 leu1_tRNA + 19 leu2_tRNA + 57 leuU_tRNA + 380 lys1_tRNA + 171 met1_tRNA + 31635 mg2 + 266 phe1_tRNA + 12616 Phosphate + 171 pro1_tRNA + 19 pro2_tRNA + rib_70_elo2_b4175_19_cplx + 57 ser1_tRNA + 133 ser2_tRNA + 19 ser3_tRNA + 38 serT_tRNA + 152 serV_tRNA + 133 thr1_tRNA + 57 thr2_tRNA + 152 thr3_tRNA + 19 thrU_tRNA + 19 trpT_tRNA + 190 tyr1_tRNA + 285 val1_tRNA + 152 val2_tRNA + 95 val3_tRNA

4156. tl_elo_b4175_1_rib1
   333 EF-G.GTP + 26 EF-Tu.GTP.ala1-tRNA + 7 EF-Tu.GTP.ala2-tRNA + 31 EF-Tu.GTP.arg1-tRNA + EF-Tu.GTP.argU-tRNA + 10 EF-Tu.GTP.asn1-tRNA + 26 EF-Tu.GTP.asp1-tRNA + 6 EF-Tu.GTP.gln1-tRNA + 2 EF-Tu.GTP.gln2-tRNA + 27 EF-Tu.GTP.glu1-tRNA + 18 EF-Tu.GTP.gly1-tRNA + 2 EF-Tu.GTP.hisR-tRNA + 22 EF-Tu.GTP.ile1-tRNA + EF-Tu.GTP.ile2-tRNA + 18 EF-Tu.GTP.leu1-tRNA + EF-Tu.GTP.leu2-tRNA + 3 EF-Tu.GTP.leuU-tRNA + 20 EF-Tu.GTP.lys1-tRNA + 9 EF-Tu.GTP.met1-tRNA + 14 EF-Tu.GTP.phe1-tRNA + 9 EF-Tu.GTP.pro1-tRNA + EF-Tu.GTP.pro2-tRNA + 3 EF-Tu.GTP.ser1-tRNA + 7 EF-Tu.GTP.ser2-tRNA + EF-Tu.GTP.ser3-tRNA + 2 EF-Tu.GTP.serT-tRNA + 8 EF-Tu.GTP.serV-tRNA + 7 EF-Tu.GTP.thr1-tRNA + 3 EF-Tu.GTP.thr2-tRNA + 8 EF-Tu.GTP.thr3-tRNA + EF-Tu.GTP.thrU-tRNA + EF-Tu.GTP.trpT-tRNA + 10 EF-Tu.GTP.tyr1-tRNA + 15 EF-Tu.GTP.val1-tRNA + 8 EF-Tu.GTP.val2-tRNA + 5 EF-Tu.GTP.val3-tRNA + 1665 mg2 + rib_ini_b4175_1 -> rib_70_elo1_b4175_1_cplx

4157. tl_elo_b4175_1_rib2
   332 H2O + rib_70_elo1_b4175_1_cplx -> 332 EF-G.GDP + 332 EF-Tu.GDP + 26 ala1_tRNA + 7 ala2_tRNA + 30 arg1_tRNA + argU_tRNA + 10 asn1_tRNA + 26 asp1_tRNA + fmet_tRNA + 6 gln1_tRNA + 2 gln2_tRNA + 27 glu1_tRNA + 18 gly1_tRNA + 664 H+ + 2 hisR_tRNA + 22 ile1_tRNA + ile2_tRNA + 18 leu1_tRNA + leu2_tRNA + 3 leuU_tRNA + 20 lys1_tRNA + 9 met1_tRNA + 1665 mg2 + 14 phe1_tRNA + 664 Phosphate + 9 pro1_tRNA + pro2_tRNA + rib_70_elo2_b4175_1_cplx + 3 ser1_tRNA + 7 ser2_tRNA + ser3_tRNA + 2 serT_tRNA + 8 serV_tRNA + 7 thr1_tRNA + 3 thr2_tRNA + 8 thr3_tRNA + thrU_tRNA + trpT_tRNA + 10 tyr1_tRNA + 15 val1_tRNA + 8 val2_tRNA + 5 val3_tRNA

4158. tl_elo_b4175_9_rib1
   2997 EF-G.GTP + 234 EF-Tu.GTP.ala1-tRNA + 63 EF-Tu.GTP.ala2-tRNA + 279 EF-Tu.GTP.arg1-tRNA + 9 EF-Tu.GTP.argU-tRNA + 90 EF-Tu.GTP.asn1-tRNA + 234 EF-Tu.GTP.asp1-tRNA + 54 EF-Tu.GTP.gln1-tRNA + 18 EF-Tu.GTP.gln2-tRNA + 243 EF-Tu.GTP.glu1-tRNA + 162 EF-Tu.GTP.gly1-tRNA + 18 EF-Tu.GTP.hisR-tRNA + 198 EF-Tu.GTP.ile1-tRNA + 9 EF-Tu.GTP.ile2-tRNA + 162 EF-Tu.GTP.leu1-tRNA + 9 EF-Tu.GTP.leu2-tRNA + 27 EF-Tu.GTP.leuU-tRNA + 180 EF-Tu.GTP.lys1-tRNA + 81 EF-Tu.GTP.met1-tRNA + 126 EF-Tu.GTP.phe1-tRNA + 81 EF-Tu.GTP.pro1-tRNA + 9 EF-Tu.GTP.pro2-tRNA + 27 EF-Tu.GTP.ser1-tRNA + 63 EF-Tu.GTP.ser2-tRNA + 9 EF-Tu.GTP.ser3-tRNA + 18 EF-Tu.GTP.serT-tRNA + 72 EF-Tu.GTP.serV-tRNA + 63 EF-Tu.GTP.thr1-tRNA + 27 EF-Tu.GTP.thr2-tRNA + 72 EF-Tu.GTP.thr3-tRNA + 9 EF-Tu.GTP.thrU-tRNA + 9 EF-Tu.GTP.trpT-tRNA + 90 EF-Tu.GTP.tyr1-tRNA + 135 EF-Tu.GTP.val1-tRNA + 72 EF-Tu.GTP.val2-tRNA + 45 EF-Tu.GTP.val3-tRNA + 14985 mg2 + rib_ini_b4175_9 -> rib_70_elo1_b4175_9_cplx

4159. tl_elo_b4175_9_rib2
   2988 H2O + rib_70_elo1_b4175_9_cplx -> 2988 EF-G.GDP + 2988 EF-Tu.GDP + 234 ala1_tRNA + 63 ala2_tRNA + 270 arg1_tRNA + 9 argU_tRNA + 90 asn1_tRNA + 234 asp1_tRNA + 9 fmet_tRNA + 54 gln1_tRNA + 18 gln2_tRNA + 243 glu1_tRNA + 162 gly1_tRNA + 5976 H+ + 18 hisR_tRNA + 198 ile1_tRNA + 9 ile2_tRNA + 162 leu1_tRNA + 9 leu2_tRNA + 27 leuU_tRNA + 180 lys1_tRNA + 81 met1_tRNA + 14985 mg2 + 126 phe1_tRNA + 5976 Phosphate + 81 pro1_tRNA + 9 pro2_tRNA + rib_70_elo2_b4175_9_cplx + 27 ser1_tRNA + 63 ser2_tRNA + 9 ser3_tRNA + 18 serT_tRNA + 72 serV_tRNA + 63 thr1_tRNA + 27 thr2_tRNA + 72 thr3_tRNA + 9 thrU_tRNA + 9 trpT_tRNA + 90 tyr1_tRNA + 135 val1_tRNA + 72 val2_tRNA + 45 val3_tRNA

4160. tl_elo_b4178_1_rib1
   140 EF-G.GTP + 6 EF-Tu.GTP.ala1-tRNA + 4 EF-Tu.GTP.ala2-tRNA + 7 EF-Tu.GTP.arg1-tRNA + EF-Tu.GTP.argW-tRNA + EF-Tu.GTP.argX-tRNA + 6 EF-Tu.GTP.asn1-tRNA + 5 EF-Tu.GTP.asp1-tRNA + 3 EF-Tu.GTP.cysT-tRNA + 2 EF-Tu.GTP.gln1-tRNA + 3 EF-Tu.GTP.gln2-tRNA + 9 EF-Tu.GTP.glu1-tRNA + 6 EF-Tu.GTP.gly1-tRNA + 2 EF-Tu.GTP.glyT-tRNA + EF-Tu.GTP.glyU-tRNA + 2 EF-Tu.GTP.hisR-tRNA + 6 EF-Tu.GTP.ile1-tRNA + 2 EF-Tu.GTP.ile2-tRNA + 6 EF-Tu.GTP.leu1-tRNA + 4 EF-Tu.GTP.leu2-tRNA + 5 EF-Tu.GTP.leuU-tRNA + 4 EF-Tu.GTP.leuZ-tRNA + 6 EF-Tu.GTP.lys1-tRNA + 3 EF-Tu.GTP.met1-tRNA + 3 EF-Tu.GTP.phe1-tRNA + 2 EF-Tu.GTP.pro1-tRNA + EF-Tu.GTP.pro2-tRNA + EF-Tu.GTP.proL-tRNA + EF-Tu.GTP.proM-tRNA + EF-Tu.GTP.ser1-tRNA + 2 EF-Tu.GTP.ser2-tRNA + EF-Tu.GTP.ser3-tRNA + EF-Tu.GTP.serT-tRNA + 7 EF-Tu.GTP.serV-tRNA + EF-Tu.GTP.thr1-tRNA + 3 EF-Tu.GTP.thr2-tRNA + 3 EF-Tu.GTP.thr3-tRNA + EF-Tu.GTP.thrU-tRNA + 6 EF-Tu.GTP.tyr1-tRNA + 7 EF-Tu.GTP.val1-tRNA + 3 EF-Tu.GTP.val2-tRNA + 2 EF-Tu.GTP.val3-tRNA + 700 mg2 + rib_ini_b4178_1 -> rib_70_elo1_b4178_1_cplx

4161. tl_elo_b4178_1_rib2
   139 H2O + rib_70_elo1_b4178_1_cplx -> 139 EF-G.GDP + 139 EF-Tu.GDP + 6 ala1_tRNA + 4 ala2_tRNA + 7 arg1_tRNA + argW_tRNA + argX_tRNA + 6 asn1_tRNA + 5 asp1_tRNA + 3 cysT_tRNA + fmet_tRNA + 2 gln1_tRNA + 3 gln2_tRNA + 8 glu1_tRNA + 6 gly1_tRNA + 2 glyT_tRNA + glyU_tRNA + 278 H+ + 2 hisR_tRNA + 6 ile1_tRNA + 2 ile2_tRNA + 6 leu1_tRNA + 4 leu2_tRNA + 5 leuU_tRNA + 4 leuZ_tRNA + 6 lys1_tRNA + 3 met1_tRNA + 700 mg2 + 3 phe1_tRNA + 278 Phosphate + 2 pro1_tRNA + pro2_tRNA + proL_tRNA + proM_tRNA + rib_70_elo2_b4178_1_cplx + ser1_tRNA + 2 ser2_tRNA + ser3_tRNA + serT_tRNA + 7 serV_tRNA + thr1_tRNA + 3 thr2_tRNA + 3 thr3_tRNA + thrU_tRNA + 6 tyr1_tRNA + 7 val1_tRNA + 3 val2_tRNA + 2 val3_tRNA

4162. tl_elo_b4178_4_rib1
   560 EF-G.GTP + 24 EF-Tu.GTP.ala1-tRNA + 16 EF-Tu.GTP.ala2-tRNA + 28 EF-Tu.GTP.arg1-tRNA + 4 EF-Tu.GTP.argW-tRNA + 4 EF-Tu.GTP.argX-tRNA + 24 EF-Tu.GTP.asn1-tRNA + 20 EF-Tu.GTP.asp1-tRNA + 12 EF-Tu.GTP.cysT-tRNA + 8 EF-Tu.GTP.gln1-tRNA + 12 EF-Tu.GTP.gln2-tRNA + 36 EF-Tu.GTP.glu1-tRNA + 24 EF-Tu.GTP.gly1-tRNA + 8 EF-Tu.GTP.glyT-tRNA + 4 EF-Tu.GTP.glyU-tRNA + 8 EF-Tu.GTP.hisR-tRNA + 24 EF-Tu.GTP.ile1-tRNA + 8 EF-Tu.GTP.ile2-tRNA + 24 EF-Tu.GTP.leu1-tRNA + 16 EF-Tu.GTP.leu2-tRNA + 20 EF-Tu.GTP.leuU-tRNA + 16 EF-Tu.GTP.leuZ-tRNA + 24 EF-Tu.GTP.lys1-tRNA + 12 EF-Tu.GTP.met1-tRNA + 12 EF-Tu.GTP.phe1-tRNA + 8 EF-Tu.GTP.pro1-tRNA + 4 EF-Tu.GTP.pro2-tRNA + 4 EF-Tu.GTP.proL-tRNA + 4 EF-Tu.GTP.proM-tRNA + 4 EF-Tu.GTP.ser1-tRNA + 8 EF-Tu.GTP.ser2-tRNA + 4 EF-Tu.GTP.ser3-tRNA + 4 EF-Tu.GTP.serT-tRNA + 28 EF-Tu.GTP.serV-tRNA + 4 EF-Tu.GTP.thr1-tRNA + 12 EF-Tu.GTP.thr2-tRNA + 12 EF-Tu.GTP.thr3-tRNA + 4 EF-Tu.GTP.thrU-tRNA + 24 EF-Tu.GTP.tyr1-tRNA + 28 EF-Tu.GTP.val1-tRNA + 12 EF-Tu.GTP.val2-tRNA + 8 EF-Tu.GTP.val3-tRNA + 2800 mg2 + rib_ini_b4178_4 -> rib_70_elo1_b4178_4_cplx

4163. tl_elo_b4178_4_rib2
   556 H2O + rib_70_elo1_b4178_4_cplx -> 556 EF-G.GDP + 556 EF-Tu.GDP + 24 ala1_tRNA + 16 ala2_tRNA + 28 arg1_tRNA + 4 argW_tRNA + 4 argX_tRNA + 24 asn1_tRNA + 20 asp1_tRNA + 12 cysT_tRNA + 4 fmet_tRNA + 8 gln1_tRNA + 12 gln2_tRNA + 32 glu1_tRNA + 24 gly1_tRNA + 8 glyT_tRNA + 4 glyU_tRNA + 1112 H+ + 8 hisR_tRNA + 24 ile1_tRNA + 8 ile2_tRNA + 24 leu1_tRNA + 16 leu2_tRNA + 20 leuU_tRNA + 16 leuZ_tRNA + 24 lys1_tRNA + 12 met1_tRNA + 2800 mg2 + 12 phe1_tRNA + 1112 Phosphate + 8 pro1_tRNA + 4 pro2_tRNA + 4 proL_tRNA + 4 proM_tRNA + rib_70_elo2_b4178_4_cplx + 4 ser1_tRNA + 8 ser2_tRNA + 4 ser3_tRNA + 4 serT_tRNA + 28 serV_tRNA + 4 thr1_tRNA + 12 thr2_tRNA + 12 thr3_tRNA + 4 thrU_tRNA + 24 tyr1_tRNA + 28 val1_tRNA + 12 val2_tRNA + 8 val3_tRNA

4164. tl_elo_b4178_8_rib1
   1120 EF-G.GTP + 48 EF-Tu.GTP.ala1-tRNA + 32 EF-Tu.GTP.ala2-tRNA + 56 EF-Tu.GTP.arg1-tRNA + 8 EF-Tu.GTP.argW-tRNA + 8 EF-Tu.GTP.argX-tRNA + 48 EF-Tu.GTP.asn1-tRNA + 40 EF-Tu.GTP.asp1-tRNA + 24 EF-Tu.GTP.cysT-tRNA + 16 EF-Tu.GTP.gln1-tRNA + 24 EF-Tu.GTP.gln2-tRNA + 72 EF-Tu.GTP.glu1-tRNA + 48 EF-Tu.GTP.gly1-tRNA + 16 EF-Tu.GTP.glyT-tRNA + 8 EF-Tu.GTP.glyU-tRNA + 16 EF-Tu.GTP.hisR-tRNA + 48 EF-Tu.GTP.ile1-tRNA + 16 EF-Tu.GTP.ile2-tRNA + 48 EF-Tu.GTP.leu1-tRNA + 32 EF-Tu.GTP.leu2-tRNA + 40 EF-Tu.GTP.leuU-tRNA + 32 EF-Tu.GTP.leuZ-tRNA + 48 EF-Tu.GTP.lys1-tRNA + 24 EF-Tu.GTP.met1-tRNA + 24 EF-Tu.GTP.phe1-tRNA + 16 EF-Tu.GTP.pro1-tRNA + 8 EF-Tu.GTP.pro2-tRNA + 8 EF-Tu.GTP.proL-tRNA + 8 EF-Tu.GTP.proM-tRNA + 8 EF-Tu.GTP.ser1-tRNA + 16 EF-Tu.GTP.ser2-tRNA + 8 EF-Tu.GTP.ser3-tRNA + 8 EF-Tu.GTP.serT-tRNA + 56 EF-Tu.GTP.serV-tRNA + 8 EF-Tu.GTP.thr1-tRNA + 24 EF-Tu.GTP.thr2-tRNA + 24 EF-Tu.GTP.thr3-tRNA + 8 EF-Tu.GTP.thrU-tRNA + 48 EF-Tu.GTP.tyr1-tRNA + 56 EF-Tu.GTP.val1-tRNA + 24 EF-Tu.GTP.val2-tRNA + 16 EF-Tu.GTP.val3-tRNA + 5600 mg2 + rib_ini_b4178_8 -> rib_70_elo1_b4178_8_cplx

4165. tl_elo_b4178_8_rib2
   1112 H2O + rib_70_elo1_b4178_8_cplx -> 1112 EF-G.GDP + 1112 EF-Tu.GDP + 48 ala1_tRNA + 32 ala2_tRNA + 56 arg1_tRNA + 8 argW_tRNA + 8 argX_tRNA + 48 asn1_tRNA + 40 asp1_tRNA + 24 cysT_tRNA + 8 fmet_tRNA + 16 gln1_tRNA + 24 gln2_tRNA + 64 glu1_tRNA + 48 gly1_tRNA + 16 glyT_tRNA + 8 glyU_tRNA + 2224 H+ + 16 hisR_tRNA + 48 ile1_tRNA + 16 ile2_tRNA + 48 leu1_tRNA + 32 leu2_tRNA + 40 leuU_tRNA + 32 leuZ_tRNA + 48 lys1_tRNA + 24 met1_tRNA + 5600 mg2 + 24 phe1_tRNA + 2224 Phosphate + 16 pro1_tRNA + 8 pro2_tRNA + 8 proL_tRNA + 8 proM_tRNA + rib_70_elo2_b4178_8_cplx + 8 ser1_tRNA + 16 ser2_tRNA + 8 ser3_tRNA + 8 serT_tRNA + 56 serV_tRNA + 8 thr1_tRNA + 24 thr2_tRNA + 24 thr3_tRNA + 8 thrU_tRNA + 48 tyr1_tRNA + 56 val1_tRNA + 24 val2_tRNA + 16 val3_tRNA

4166. tl_elo_b4179_1_rib1